A KEGG organism pathway
Organism: Escherichia coli K-12 MDS42 (Prokaryotes > Bacteria > Enterobacteria > Escherichia)
Derived from the reference map by orthology, which does not show that the pathway is active here.

Genes
* pnp (ECMDS42_2631): polynucleotide phosphorylase\/polyadenylase [K00962; EC 2.7.7.8]
* ruvC (ECMDS42_1540): component of RuvABC resolvasome, endonuclease [K01159; EC 3.1.21.10]
* dnaB (ECMDS42_3490): replicative DNA helicase [K02314; EC 5.6.2.3]
* dnaC (ECMDS42_3716): DNA replication protein DnaC [K02315]
* dnaG (ECMDS42_2535): DNA primase [K02316; EC 2.7.7.101]
* dnaT (ECMDS42_3717): DNA replication protein DnaT [K02317]
* polA (ECMDS42_3301): fused DNA polymerase I 5'->3' exonuclease\/3'->5' polymerase\/3'->5' exonuclease [K02335; EC 2.7.7.7]
* dnaE (ECMDS42_0171): DNA polymerase III alpha subunit [K02337; EC 2.7.7.7]
* dnaN (ECMDS42_3137): DNA polymerase III, beta subunit [K02338; EC 2.7.7.7]
* holC (ECMDS42_3698): DNA polymerase III, chi subunit [K02339; EC 2.7.7.7]
* holA (ECMDS42_0501): DNA polymerase III, delta subunit [K02340; EC 2.7.7.7]
* holB (ECMDS42_0920): DNA polymerase III, delta prime subunit [K02341; EC 2.7.7.7]
* dnaQ (ECMDS42_0203): DNA polymerase III epsilon subunit [K02342; EC 2.7.7.7]
* dnaX (ECMDS42_0369): DNA polymerase III\/DNA elongation factor III, tau and gamma subunits [K02343; EC 2.7.7.7]
* holD (ECMDS42_3728): DNA polymerase III, psi subunit [K02344; EC 2.7.7.7]
* holE (ECMDS42_1519): DNA polymerase III, theta subunit [K02345; EC 2.7.7.7]
* priB (ECMDS42_3643): primosomal replication protein N [K02686]
* ssb (ECMDS42_3497): single-strand DNA-binding protein [K03111]
* topB (ECMDS42_1438): DNA topoisomerase III [K03169; EC 5.6.2.1]
* sbcC (ECMDS42_0296): DNA repair protein SbcC/Rad50 [K03546]
* sbcD (ECMDS42_0297): DNA repair protein SbcD/Mre11 [K03547]
* ruvA (ECMDS42_1538): holliday junction DNA helicase RuvA [K03550]
* ruvB (ECMDS42_1537): ATP-dependent DNA helicase, component of RuvABC resolvasome [K03551; EC 5.6.2.4]
* recA (ECMDS42_2204): recombination protein RecA [K03553]
* recX (ECMDS42_2203): regulatory protein [K03565]
* recD (ECMDS42_2325): exonuclease V (RecBCD complex), alpha chain [K03581; EC 3.1.11.5]
* recB (ECMDS42_2326): exonuclease V (RecBCD complex), beta subunit [K03582; EC 3.1.11.5]
* recC (ECMDS42_2328): exonuclease V (RecBCD complex), gamma chain [K03583; EC 3.1.11.5]
* recO (ECMDS42_2110): DNA repair protein RecO (recombination protein O) [K03584]
* recF (ECMDS42_3136): DNA replication and repair protein RecF [K03629]
* recN (ECMDS42_2159): DNA repair protein RecN (Recombination protein N) [K03631]
* recQ (ECMDS42_3262): ATP-dependent DNA helicase [K03654; EC 5.6.2.4]
* recG (ECMDS42_3086): ATP-dependent DNA helicase [K03655; EC 5.6.2.4]
* uvrD (ECMDS42_3254): DNA-dependent ATPase I and helicase II [K03657; EC 5.6.2.4]
* priA (ECMDS42_3373): primosome factor n' [K04066; EC 5.6.2.4]
* priC (ECMDS42_0366): primosomal replication protein N'' [K04067]
* recR (ECMDS42_0371): recombination protein RecR [K06187]
* recJ (ECMDS42_2391): single-stranded-DNA-specific exonuclease [K07462; EC 3.1.-.-]

Name of this pathway: Homologous recombination - Escherichia coli K-12 MDS42
KEGG pathway ecok03440
Class: Genetic Information Processing > Replication and repair
